SRR9205804.asm1 (Gibbons-Lab/2021_microbiome_course_data): Threonine and Lysine Metabolism
Organism: an organism or community that the file does not name
16 reactions and 21 genes.
The model file names no subsystems; reactions are grouped by the subsystem or pathway that their identifiers have in BiGG, VMH, KEGG or MetaCyc, so a group may be only a fragment of its pathway.

- L-Aspartate + ATP ⇌ 4-Phospho-L-aspartate + ADP in the cytosol. Aspartate kinase (EC 2.7.2.4), encoded by k141_46_20 or k141_84_128.
- L-Aspartate 4-semialdehyde + Nicotinamide adenine dinucleotide phosphate + Phosphate ⇌ 4-Phospho-L-aspartate + H+ + Nicotinamide adenine dinucleotide phosphate - reduced in the cytosol. Aspartate-semialdehyde dehydrogenase (EC 1.2.1.11), encoded by k141_46_9.
- L-Allo-threonine + Nicotinamide adenine dinucleotide phosphate ⇌ L-2-Amino-3-oxobutanoate + H+ + Nicotinamide adenine dinucleotide phosphate - reduced in the cytosol. L-allo-threonine dehydrogenase (EC 1.1.1.381), encoded by k141_44_223.
- L-Homoserine + Nicotinamide adenine dinucleotide phosphate ⇌ L-Aspartate 4-semialdehyde + H+ + Nicotinamide adenine dinucleotide phosphate - reduced in the cytosol. Homoserine dehydrogenase (NADPH) (EC 1.1.1.3), encoded by k141_46_20 or k141_84_128.
- L-Aspartate 4-semialdehyde + Pyruvate → 2,3-Dihydrodipicolinate + 2 H2O + H+ in the cytosol. Dihydrodipicolinate synthase, encoded by k141_92_108.
- 2,3-Dihydrodipicolinate + H+ + Nicotinamide adenine dinucleotide phosphate - reduced → Nicotinamide adenine dinucleotide phosphate + 2,3,4,5-Tetrahydrodipicolinate in the cytosol. Dihydrodipicolinate reductase (NADPH) (EC 1.3.1.26), encoded by k141_60_9.
- H2O + Succinyl-CoA + 2,3,4,5-Tetrahydrodipicolinate → Coenzyme A + N-Succinyl-2-L-amino-6-oxoheptanedioate in the cytosol. Tetrahydrodipicolinate succinylase (EC 2.3.1.117), encoded by k141_35_18 or k141_46_22.
- 2-Oxoglutarate + N-Succinyl-LL-2,6-diaminoheptanedioate ⇌ L-Glutamate + N-Succinyl-2-L-amino-6-oxoheptanedioate in the cytosol. Succinyldiaminopimelate transaminase (EC 2.6.1.17), encoded by k141_34_30 or k141_35_40 or k141_44_141 or k141_57_13 or k141_84_160.
- ATP + L-Homoserine → ADP + H+ + O-Phospho-L-homoserine in the cytosol. Homoserine kinase (EC 2.7.1.39), encoded by k141_27_30.
- H2O + O-Phospho-L-homoserine → Phosphate + L-Threonine in the cytosol. Threonine synthase (EC 4.2.3.1), encoded by k141_27_29 or k141_35_11.
- L-Threonine → Acetaldehyde + Glycine in the cytosol. Threonine aldolase (EC 4.1.2.48, 4.1.2.5), encoded by k141_35_58.
- H2O + L-Threonine O-3-phosphate → Phosphate + L-Threonine in the periplasm. Phospho-L-threonine phosphatase (periplasmic) (EC 3.1.3), encoded by k141_48_63.
- H2O + N-Succinyl-LL-2,6-diaminoheptanedioate → LL-2,6-Diaminoheptanedioate + Succinate in the cytosol. Succinyl-diaminopimelate desuccinylase (EC 3.5.1.18), encoded by k141_84_20.
- LL-2,6-Diaminoheptanedioate ⇌ Meso-2,6-Diaminoheptanedioate in the cytosol. Diaminopimelate epimerase (EC 5.1.1.7), encoded by k141_80_23.
- Meso-2,6-Diaminoheptanedioate + H+ → CO2 + L-Lysine in the cytosol. Diaminopimelate decarboxylase (EC 4.1.1.20), encoded by k141_84_70.
- L-Allo-threonine → Acetaldehyde + Glycine in the cytosol. L-allo-Threonine Aldolase, encoded by k141_35_58.

Genes: k141_46_9, k141_46_20, k141_84_128, k141_44_223, k141_84_70, k141_80_23, k141_60_9, k141_92_108, k141_27_30, k141_48_63, k141_84_20, k141_34_30, k141_35_40, k141_44_141, k141_57_13, k141_84_160, k141_35_18, k141_46_22, k141_35_58, k141_27_29, k141_35_11